De Novo Triacylglycerol Biosynthesis TG(20:2(11Z,14Z)/22:2(13Z,16Z)/20:5(5Z,8Z,11Z,14Z,17Z)) (SMP0034778, PW035680)

Organism: Homo sapiens
Category: Metabolite Pathway / Metabolic

Description:
A triglyceride (TG, triacylglycerol, TAG, or triacylglyceride) is an ester derived from glycerol and three fatty acids. Triglycerides are the main constituents of body fat in humans and other animals, as well as vegetable fat. They are also present in the blood to enable the bidirectional transference of adipose fat and blood glucose from the liver, and are a major component of human skin oils. (Wikipedia) De novo biosynthesis of triglycerides is also known as the phosphatidic acid pathway, and it is mainly associated with the liver and adipose tissue. All membrane-localized enzymes are coloured dark green in the image. First, dihydroxyacetone phosphate (or glycerone phosphate) from glycolysis is used by the cytosolic enzyme glycerol-3-phosphate dehydrogenase [NAD(+)] to synthesize sn-glycerol 3-phosphate. Second, the mitochondrial outer membrane enzyme glycerol-3-phosphate acyltransferase esterifies an acyl-group to the sn-1 position of sn-glycerol 3-phosphate to form 1-acyl-sn-glycerol 3-phosphate (lysophosphatidic acid or LPA). The next three steps are localized to the endoplasmic reticulum membrane. The enzyme 1-acyl-sn-glycerol-3-phosphate acyltransferase converts LPA into phosphatidic acid (1,2-diacyl-sn-glycerol 3-phosphate) by esterifying an acyl-group to the sn-2 position of the glycerol backbone. Next, magnesium-dependent phosphatidate phosphatase catalyzes the conversion of phosphatidic acid into diacylglycerol. Last, the enzyme diacylglycerol O-acyltransferase synthesizes triacylglycerol from diacylglycerol and a fatty acyl-CoA.

Reactions and transport:
1. NADH + Dihydroxyacetone phosphate + Hydrogen Ion => NAD + Glycerol 3-phosphate; catalysed by Glycerol-3-phosphate dehydrogenase [NAD(+)], cytoplasmic (GPD1)
2. Eicosadienoyl-CoA + Glycerol 3-phosphate => Coenzyme A + LPA(20:2(11Z,14Z)/0:0); catalysed by Glycerol-3-phosphate acyltransferase 1, mitochondrial (GPAM)
3. Docosadienoyl-CoA + LPA(20:2(11Z,14Z)/0:0) => Coenzyme A + PA(20:2(11Z,14Z)/22:2(13Z,16Z)); catalysed by 1-acyl-sn-glycerol-3-phosphate acyltransferase alpha (AGPAT1)
4. Water + PA(20:2(11Z,14Z)/22:2(13Z,16Z)) => DG(20:2(11Z,14Z)/22:2(13Z,16Z)/0:0) + Phosphate; catalysed by Phosphatidate phosphatase LPIN1 (LPIN1)
5. DG(20:2(11Z,14Z)/22:2(13Z,16Z)/0:0) + Eicosapentaenoyl-CoA => Coenzyme A + TG(20:2(11Z,14Z)/22:2(13Z,16Z)/20:5(5Z,8Z,11Z,14Z,17Z)); catalysed by Diacylglycerol O-acyltransferase 1 (DGAT1)

Linked pathways:
Glycolysis via Dihydroxyacetone phosphate

Proteins:
Glycerol-3-phosphate acyltransferase 1, mitochondrial (GPAM, Q9HCL2); Glycerol-3-phosphate dehydrogenase [NAD(+)], cytoplasmic (GPD1, P21695); 1-acyl-sn-glycerol-3-phosphate acyltransferase alpha (AGPAT1, Q99943); Diacylglycerol O-acyltransferase 1 (DGAT1, O75907); Phosphatidate phosphatase LPIN1 (LPIN1, Q14693)

Metabolites:
Coenzyme A; DG(20:2(11Z,14Z)/22:2(13Z,16Z)/0:0); Dihydroxyacetone phosphate; Docosadienoyl-CoA; Eicosadienoyl-CoA; Eicosapentaenoyl-CoA; Glycerol 3-phosphate; Hydrogen Ion; LPA(20:2(11Z,14Z)/0:0); NAD; NADH; PA(20:2(11Z,14Z)/22:2(13Z,16Z)); Phosphate; TG(20:2(11Z,14Z)/22:2(13Z,16Z)/20:5(5Z,8Z,11Z,14Z,17Z)); Water

References:
PMID 18238778, PMID 21873652, PMID 16214399, PMID 8944226, PMID 24549054, PMID 7772607, PMID 14702039, PMID 17974005